Path2Models BMID000000141603: Inositol phosphate metabolism
Organism: Riesia pediculicola (strain USDA)
5 reactions and 4 genes.
The model assigns no subsystems; reactions are grouped by the KEGG pathway of their KEGG reaction, so a group may be only a fragment of its pathway. Arrows are two-way because the pipeline did not curate directions.

1. D-glyceraldehyde-3-phosphate aldose-ketose-isomerase (MNXR5115_i), EC 5.3.1.1
   glycerone phosphate ⇌ D-glyceraldehyde 3-phosphate  (intracellular)
   Genes: RIEPE_0382 or MetaCyc_GH7A_374_MONOMER

2. 1D-myo-Inositol 4-phosphate phosphohydrolase (MNXR3547_i), EC 3.1.3.25
   H2O + 1D-myo-inositol 4-phosphate(2-) ⇌ myo-inositol + phosphate  (intracellular)
   Genes: RIEPE_0333 or MetaCyc_GH7A_326_MONOMER

3. 1D-myo-Inositol 3-phosphate phosphohydrolase (MNXR3546_i), EC 3.1.3.25
   H2O + 1D-myo-inositol 3-phosphate(2-) ⇌ myo-inositol + phosphate  (intracellular)
   Genes: RIEPE_0333 or MetaCyc_GH7A_326_MONOMER

4. 1D-myo-Inositol 1-phosphate phosphohydrolase (MNXR3542_i), EC 3.1.3.25
   H2O + 1D-myo-inositol 1-phosphate(2-) ⇌ myo-inositol + phosphate  (intracellular)
   Genes: RIEPE_0333

5. 1D-myo-inositol-3-phosphate lyase (isomerizing) (MNXR60386_i), EC 5.5.1.4
   beta-D-glucose 6-phosphate(2-) ⇌ 1D-myo-inositol 3-phosphate(2-)  (intracellular)